Gut microbiome atlas model msp_0950c: Fatty acid biosynthesis
Organism: Sanguibacteroides justesenii == Gabonibacter massiliensis (metagenomic species pangenome msp_0950c)
25 reactions.
The model file names no subsystems; reactions are grouped by the subsystem or pathway that their identifiers have in BiGG, VMH, KEGG or MetaCyc, so a group may be only a fragment of its pathway.

- ATP + Acetyl-CoA + H2CO3 <=> ADP + Phosphate + H+ + Malonyl-CoA in the cytosol. Acetyl-CoA:carbon-dioxide ligase (ADP-forming) (EC 6.4.1.2), no gene assigned.
- Malonyl-CoA + ACP <=> CoA + Malonyl-acyl-carrierprotein- in the cytosol. malonyl-ACP:[acyl-carrier-protein] transferase (EC 2.3.1.0, 2.3.1.39, 2.3.1.85, 2.3.1.86), no gene assigned.
- H+ + Octanoyl-ACP + Malonyl-acyl-carrierprotein- => CO2 + 3-oxodecanoyl-acp + ACP in the cytosol. Octanoyl-[acyl-carrier protein]:malonyl-[acyl-carrier-protein] (EC 2.3.1.41, 2.3.1.85, 2.3.1.86, 2.3.1.179, 2.3.1.180), no gene assigned.
- NADPH + H+ + 3-oxodecanoyl-acp => NADP + (R)-3-Hydroxydecanoyl-[acyl-carrier protein] in the cytosol. (3R)-3-Hydroxydecanoyl-[acyl-carrier-protein]:NADP+ oxidoreductase (EC 1.1.1.100, 2.3.1.85, 2.3.1.86), no gene assigned.
- (R)-3-Hydroxydecanoyl-[acyl-carrier protein] <=> H2O + (2E)-Decenoyl-[acp] in the cytosol. (3R)-3-Hydroxybutanoyl-[acyl-carrier-protein] hydro-lyase (EC 2.3.1.85, 2.3.1.86, 4.2.1.58, 4.2.1.60, 4.2.1.61), no gene assigned.
- H+ + Myristoyl-ACP + Malonyl-acyl-carrierprotein- => CO2 + 3-oxohexadecanoyl-acp + ACP in the cytosol. Tetradecanoyl-[acyl-carrier protein]:malonyl-[acyl-carrier-protein] (EC 2.3.1.41, 2.3.1.85, 2.3.1.86, 2.3.1.179, 2.3.1.180), no gene assigned.
- NADPH + H+ + 3-oxohexadecanoyl-acp => NADP + R-3-hydroxypalmitoyl-acyl-carrierprotein- in the cytosol. (3R)-3-Hydroxypalmitoyl-[acyl-carrier-protein]:NADP+ oxidoreductase (EC 1.1.1.100, 2.3.1.85, 2.3.1.86), no gene assigned.
- R-3-hydroxypalmitoyl-acyl-carrierprotein- <=> H2O + (2E)-Hexadecenoyl-[acp] in the cytosol. (3R)-3-Hydroxypalmitoyl-[acyl-carrier-protein] hydro-lyase (EC 2.3.1.85, 2.3.1.86, 4.2.1.61), no gene assigned.
- H+ + Dodecanoyl-ACP + Malonyl-acyl-carrierprotein- => CO2 + 3-oxotetradecanoyl-acp + ACP in the cytosol. dodecanoyl-[acyl-carrier-protein]:malonyl-[acyl-carrier-protein] (EC 2.3.1.41, 2.3.1.85, 2.3.1.86, 2.3.1.179, 2.3.1.180), no gene assigned.
- NADPH + H+ + 3-oxotetradecanoyl-acp => NADP + HMA in the cytosol. (3R)-3-Hydroxytetradecanoyl-[acyl-carrier-protein]:NADP+ (EC 1.1.1.100, 2.3.1.85, 2.3.1.86), no gene assigned.
- HMA <=> H2O + (2E)-Tetradecenoyl-[acp] in the cytosol. (3R)-3-Hydroxypalmitoyl-[acyl-carrier-protein] hydro-lyase (EC 2.3.1.85, 2.3.1.86, 4.2.1.61), no gene assigned.
- H+ + Butyryl-ACP + Malonyl-acyl-carrierprotein- => CO2 + 3-Oxohexanoyl-[acp] + ACP in the cytosol. butyryl-[acyl-carrier protein]:malonyl-[acyl-carrier-protein] (EC 2.3.1.41, 2.3.1.85, 2.3.1.86, 2.3.1.179, 2.3.1.180), no gene assigned.
- NADPH + H+ + 3-Oxohexanoyl-[acp] => NADP + D-3-Hydroxyhexanoyl-[acp] in the cytosol. (3R)-3-Hydroxyhexanoyl-[acyl-carrier-protein]:NADP+ oxidoreductase (EC 1.1.1.100, 2.3.1.85, 2.3.1.86), no gene assigned.
- D-3-Hydroxyhexanoyl-[acp] <=> H2O + (2E)-Hexenoyl-[acp] in the cytosol. (3R)-3-Hydroxybutanoyl-[acyl-carrier-protein] hydro-lyase (EC 2.3.1.85, 2.3.1.86, 4.2.1.58), no gene assigned.
- H+ + Malonyl-acyl-carrierprotein- + Acetyl-ACP => CO2 + Acetoacetyl-ACP + ACP in the cytosol. Acyl-[acyl-carrier-protein]:malonyl-[acyl-carrier-protein] (EC 2.3.1.41, 2.3.1.85, 2.3.1.86, 2.3.1.179, 2.3.1.180), no gene assigned.
- NADP + (R)-3-Hydroxybutanoyl-[acyl-carrier protein] <=> NADPH + H+ + Acetoacetyl-ACP in the cytosol. (3R)-3-Hydroxybutanoyl-[acyl-carrier protein]:NADP+ oxidoreductase (EC 1.1.1.100, 2.3.1.85, 2.3.1.86), no gene assigned.
- H+ + Decanoyl-ACP + Malonyl-acyl-carrierprotein- => CO2 + 3-oxododecanoyl-acp + ACP in the cytosol. Decanoyl-[acyl-carrier protein]:malonyl-[acyl-carrier-protein] (EC 2.3.1.41, 2.3.1.85, 2.3.1.86, 2.3.1.179, 2.3.1.180), no gene assigned.
- NADPH + H+ + 3-oxododecanoyl-acp => NADP + D-3-Hydroxydodecanoyl-[acp] in the cytosol. (3R)-3-Hydroxydodecanoyl-[acyl-carrier-protein]:NADP+ oxidoreductase (EC 1.1.1.100, 2.3.1.85, 2.3.1.86), no gene assigned.
- D-3-Hydroxydodecanoyl-[acp] <=> H2O + (2E)-Dodecenoyl-[acp] in the cytosol. (3R)-3-Hydroxybutanoyl-[acyl-carrier-protein] hydro-lyase (EC 2.3.1.85, 2.3.1.86, 4.2.1.58, 4.2.1.60, 4.2.1.61), no gene assigned.
- H+ + Hexanoyl-ACP + Malonyl-acyl-carrierprotein- => CO2 + 3-oxooctanoyl-acp + ACP in the cytosol. hexanoyl-[acyl-carrier protein]:malonyl-[acyl-carrier-protein] (EC 2.3.1.41, 2.3.1.85, 2.3.1.86, 2.3.1.179, 2.3.1.180), no gene assigned.
- NADPH + H+ + 3-oxooctanoyl-acp => NADP + (R)-3-Hydroxyoctanoyl-[acyl-carrier protein] in the cytosol. (3R)-3-Hydroxyoctanoyl-[acyl-carrier-protein]:NADP+ oxidoreductase (EC 1.1.1.100, 2.3.1.85, 2.3.1.86), no gene assigned.
- (R)-3-Hydroxyoctanoyl-[acyl-carrier protein] <=> H2O + (2E)-Octenoyl-[acp] in the cytosol. (3R)-3-Hydroxybutanoyl-[acyl-carrier-protein] hydro-lyase (EC 2.3.1.85, 2.3.1.86, 4.2.1.58, 4.2.1.59, 4.2.1.61), no gene assigned.
- ATP + CoA + H+ + Palmitate => PPi + AMP + Palmitoyl-CoA in the cytosol. Palmitate:CoA ligase (AMP-forming) (EC 6.2.1.3), no gene assigned.
- (R)-3-Hydroxybutanoyl-[acyl-carrier protein] <=> H2O + But-2-enoyl-[acyl-carrier protein] in the cytosol. (3R)-3-Hydroxybutanoyl-[acyl-carrier-protein] hydro-lyase (EC 4.2.1.58), no gene assigned.
- NADPH + H+ + 3-Oxostearoyl-[acp] => NADP + 3-Hydroxystearoyl-[acp] in the cytosol. 3oxoacyl-acp reductase (c18:0) (EC 1.1.1.100), no gene assigned.